AGORA 1.03 Staphylococcus sciuri subsp. sciuri Z8: Nucleotide interconversion
Organism: Staphylococcus sciuri subsp. sciuri Z8
58 reactions and 36 genes.

1. 2,3-Cyclic UMP 3-nucleotidohydrolase (23PDE2)
   2,3-cyclic UMP(1-) + H2O → 3-UMP(2-) + H+  (cytosol)
   Genes: g.244081.CDS.2050 or g.244081.CDS.1971

2. 2,3-Cyclic CMP 3-nucleotidohydrolase (23PDE4)
   2,3-Cyclic CMP + H2O → 3-cmp + H+  (cytosol)
   Genes: g.244081.CDS.2050 or g.244081.CDS.1971

3. 2,3-Cyclic AMP 3-nucleotidohydrolase (23PDE7)
   2,3-Cyclic AMP + H2O → 3-AMP(2-) + H+  (cytosol)
   Genes: g.244081.CDS.1971 or g.244081.CDS.2050

4. 2,3-Cyclic GMP 3-nucleotidohydrolase (23PDE9)
   2,3-Cyclic GMP + H2O → 3-GMP + H+  (cytosol)
   Genes: g.244081.CDS.1971 or g.244081.CDS.2050

5. deoxycytidine kinase (ADAD)
   ATP + Deoxycytidine ⇌ ADP + dCMP + H+  (cytosol)

6. Cytidylate Kinase (dCMP) (CYTK2), EC 2.7.4.13, 2.7.4.14, 2.7.4.25
   ATP + dCMP ⇌ ADP + dCDP  (cytosol)
   Genes: g.244081.CDS.2285

7. Nucleoside-Diphosphate Kinase (ATP:dCDP) (NDPK7), EC 2.7.4.6
   ATP + dCDP ⇌ ADP + dCTP  (cytosol)
   Genes: g.244081.CDS.2542

8. Adenylate Kinase (ADK1), EC 2.7.4.3
   AMP + ATP ⇌ 2 ADP  (cytosol)
   Genes: g.244081.CDS.2324

9. Adenylate Cyclase (ADNCYC), EC 4.6.1.1
   ATP → 3,5-cyclic AMP(1-) + Diphosphate  (cytosol)
   Genes: g.244081.CDS.1391 or g.244081.CDS.1391

10. Adenosine Kinase (ADNK1), EC 2.7.1.20, 2.7.1.74
   Adenosine + ATP → ADP + AMP + H+  (cytosol)
   Genes: g.244081.CDS.620

11. ADPribose Diphosphatase (ADPRDP), EC 3.6.1.13
   ADPribose + H2O → AMP + 2 H+ + alpha-D-Ribose 5-phosphate  (cytosol)
   Genes: g.244081.CDS.2535

12. 3, 5-Bisphosphate Nucleotidase (BPNT), EC 3.1.3.7, 3.1.3.97
   H2O + adenosine 3,5-bismonophosphate(4-) → AMP + phosphate  (cytosol)
   Genes: unknown gene

13. ATPcytidine 5-Phosphotransferase (CYTDK1), EC 2.7.1.213, 2.7.1.48
   ATP + Cytidine → ADP + CMP + H+  (cytosol)
   Genes: g.244081.CDS.215

14. cytidine kinase (GTP) (CYTDK2), EC 2.7.1.213, 2.7.1.48
   Cytidine + GTP → CMP + GDP + H+  (cytosol)
   Genes: g.244081.CDS.215

15. Cytidylate Kinase (CMP) (CYTK1), EC 2.7.4.14, 2.7.4.25
   ATP + CMP ⇌ ADP + CDP  (cytosol)
   Genes: g.244081.CDS.2285

16. Nucleoside-Diphosphate Kinase (ATP:CDP) (NDPK3), EC 2.7.4.6
   ATP + CDP ⇌ ADP + CTP  (cytosol)
   Genes: g.244081.CDS.2542

17. Ribonucleoside-Diphosphate Reductase (CDP) (RNDR3), EC 1.17.4.1
   CDP + Reduced thioredoxin → dCDP + H2O + Oxidized thioredoxin  (cytosol)
   Genes: g.244081.CDS.1352 and g.244081.CDS.1447 and g.244081.CDS.1578

18. Deoxyadenosine Deaminase (DADA), EC 3.5.4.4
   2-deoxyadenosine + H2O + H+ → Deoxyinosine + Ammonium  (cytosol)
   Genes: g.244081.CDS.2486

19. Deoxyadenosine Kinase (DADNK), EC 2.7.1.145, 2.7.1.74, 2.7.1.76
   ATP + 2-deoxyadenosine → ADP + dAMP(2-) + H+  (cytosol)
   Genes: (g.244081.CDS.465 or g.244081.CDS.900) and (g.244081.CDS.465 or g.244081.CDS.900)

20. ATP:AMP Phosphotransferase Ec:2.7.4.11 (r0345)
   ATP + dAMP(2-) ⇌ ADP + dADP  (cytosol)
   Genes: g.244081.CDS.2324

21. guanylate kinase (GMPdATP) (GK2), EC 2.7.4.8
   dATP + GMP ⇌ dADP + GDP  (cytosol)
   Genes: g.244081.CDS.584

22. Nucleoside-Diphosphate Kinase (ATP:dADP) (NDPK8), EC 2.7.4.6
   ATP + dADP ⇌ ADP + dATP  (cytosol)
   Genes: g.244081.CDS.2542

23. Deoxyuridine Kinase (ATP:Deoxyuridine) (DURIK1), EC 2.7.1.145, 2.7.1.21
   ATP + Deoxyuridine → ADP + dUMP + H+  (cytosol)
   Genes: g.244081.CDS.147

24. Thymidylate Synthase (TMDS), EC 2.1.1.45
   dUMP + 5,10-Methylenetetrahydrofolate → 7,8-Dihydrofolate + dTMP  (cytosol)
   Genes: g.244081.CDS.1978

25. DTMP Kinase (DTMPK), EC 2.7.4.12, 2.7.4.13, 2.7.4.9
   ATP + dTMP → ADP + dTDP  (cytosol)
   Genes: g.244081.CDS.1750

26. Nucleoside-Diphosphate Kinase (ATP:dTDP) (NDPK4), EC 2.7.4.6
   ATP + dTDP ⇌ ADP + dTTP  (cytosol)
   Genes: g.244081.CDS.2542

27. ATP:dUMP Phosphotransferase (URIDK3)
   ATP + dUMP ⇌ ADP + dUDP  (cytosol)
   Genes: g.244081.CDS.584

28. Nucleoside-Diphosphate Kinase (ATP:dUDP) (NDPK6), EC 2.7.4.6
   ATP + dUDP ⇌ ADP + dUTP  (cytosol)
   Genes: g.244081.CDS.2542

29. Deoxyuridine Phosphorylase (DURIPP), EC 2.4.2.1, 2.4.2.2, 2.4.2.3
   Deoxyuridine + phosphate ⇌ 2-Deoxy-D-ribose 1-phosphate + uracil  (cytosol)
   Genes: (g.244081.CDS.6 or g.244081.CDS.2120) or g.244081.CDS.2262

30. Guanosine ribohydrolase (GNNUC), EC 3.2.2.1, 3.2.2.8
   Guanosine + H2O → Guanine + D-ribose  (cytosol)
   Genes: g.244081.CDS.43 or g.244081.CDS.496 or g.244081.CDS.789 or g.244081.CDS.2089

31. Inosine hydrolase (INSH), EC 3.2.2.1, 3.2.2.2, 3.2.2.8
   H2O + Inosine → Hypoxanthine + D-ribose  (cytosol)
   Genes: g.244081.CDS.496 or g.244081.CDS.43 or g.244081.CDS.2089 or g.244081.CDS.789

32. Nucleoside-Diphosphate Kinase (ATP:GDP) (NDPK1), EC 2.7.4.6
   ATP + GDP ⇌ ADP + GTP  (cytosol)
   Genes: g.244081.CDS.2542

33. Nucleoside-Diphosphate Kinase (ATP:UDP) (NDPK2), EC 2.7.4.6
   ATP + UDP ⇌ ADP + UTP  (cytosol)
   Genes: g.244081.CDS.2542

34. CTP Synthase (NH3) (CTPS1), EC 6.3.4.2
   ATP + Ammonium + UTP → ADP + CTP + 2 H+ + phosphate  (cytosol)
   Genes: g.244081.CDS.21 or g.244081.CDS.485

35. UTPcytidine 5-phosphotransferase (CYTDK4)
   Cytidine + UTP → CMP + H+ + UDP  (cytosol)
   Genes: g.244081.CDS.215

36. Purine-Nucleoside Phosphorylase (Adenosine) (PUNP1), EC 2.4.2.1
   Adenosine + phosphate ⇌ Adenine + alpha-D-Ribose 1-phosphate  (cytosol)
   Genes: g.244081.CDS.2120 or g.244081.CDS.6

37. Purine-Nucleoside Phosphorylase (Xanthosine) (PUNP7), EC 2.4.2.-, 2.4.2.1
   phosphate + xanthosine ⇌ alpha-D-Ribose 1-phosphate + Xanthine  (cytosol)
   Genes: g.244081.CDS.2120 or g.244081.CDS.6

38. Ribonucleoside-Diphosphate Reductase (ADP) (RNDR1), EC 1.17.4.1
   ADP + Reduced thioredoxin → dADP + H2O + Oxidized thioredoxin  (cytosol)
   Genes: g.244081.CDS.1578 and g.244081.CDS.1447 and g.244081.CDS.1352

39. Ribonucleoside-Diphosphate Reductase (GDP) (RNDR2), EC 1.17.4.1
   GDP + Reduced thioredoxin → dGDP + H2O + Oxidized thioredoxin  (cytosol)
   Genes: g.244081.CDS.1578 and g.244081.CDS.1447 and g.244081.CDS.1352

40. Deoxyguanylate Kinase (dGMP:ATP) (DGK1), EC 2.7.4.12, 2.7.4.13, 2.7.4.8
   ATP + dGMP ⇌ ADP + dGDP  (cytosol)
   Genes: g.244081.CDS.584 or g.244081.CDS.584

41. Nucleoside-Diphosphate Kinase (ATP:dGDP) (NDPK5), EC 2.7.4.6
   ATP + dGDP ⇌ ADP + dGTP  (cytosol)
   Genes: g.244081.CDS.2542

42. Nucleoside triphosphate tripolyhydrolase (NTPTP1), EC 3.1.5.1
   dGTP + H2O → Deoxyguanosine + triphosphate(5-)  (cytosol)
   Genes: g.244081.CDS.883

43. ATP:Deoxyguanosine 5-Phosphotransferase (r0456)
   ATP + Deoxyguanosine → ADP + dGMP + H+  (cytosol)
   Genes: ((g.244081.CDS.465 or g.244081.CDS.900) and (g.244081.CDS.465 or g.244081.CDS.900)) or (g.244081.CDS.465 or g.244081.CDS.900)

44. adenylate kinase (Inorganic triphosphate) (ADK2), EC 2.7.4.3
   AMP + triphosphate(5-) ⇌ ADP + Diphosphate  (cytosol)
   Genes: g.244081.CDS.2324

45. Ribonucleoside-Diphosphate Reductase (UDP) (RNDR4), EC 1.17.4.1
   Reduced thioredoxin + UDP → dUDP + H2O + Oxidized thioredoxin  (cytosol)
   Genes: g.244081.CDS.1352 and g.244081.CDS.1578 and g.244081.CDS.1447

46. Sulfate Adenylyltransferase (SADT), EC 2.7.7.4
   ATP + H+ + sulfate → 5-adenylyl sulfate(2-) + Diphosphate  (cytosol)
   Genes: g.244081.CDS.2243

47. Adenylyl-Sulfate Kinase (ADSK), EC 2.7.1.25
   5-adenylyl sulfate(2-) + ATP → ADP + H+ + Phosphoadenosine phosphosulfate  (cytosol)
   Genes: g.244081.CDS.2326

48. Thymidine Kinase (ATP:Thymidine) (TMDK1), EC 2.7.1.145, 2.7.1.21
   ATP + Thymidine → ADP + dTMP + H+  (cytosol)
   Genes: g.244081.CDS.147

49. UMP Kinase (UMPK), EC 2.7.4.14, 2.7.4.22, 2.7.4.4
   ATP + UMP ⇌ ADP + UDP  (cytosol)
   Genes: g.244081.CDS.2324 or g.244081.CDS.584

50. Guanosine Aminohydrolase (r1384), EC 3.5.4.15
   Guanosine + H2O + H+ ⇌ Ammonium + xanthosine  (cytosol)
   Genes: g.244081.CDS.1749

51. Xanthosine hydrolase (XTSNH), EC 3.2.2.1
   H2O + xanthosine → D-ribose + Xanthine  (cytosol)
   Genes: g.244081.CDS.2089 or g.244081.CDS.789 or g.244081.CDS.496 or g.244081.CDS.43

52. Adenylosuccinate Synthase (ADSS), EC 6.3.4.4
   L-aspartate(1-) + GTP + IMP → N6-(1,2-Dicarboxyethyl)-AMP + GDP + 2 H+ + phosphate  (cytosol)
   Genes: g.244081.CDS.1764

53. ITPcytidine 5-phosphotransferase (CYTDK3)
   Cytidine + ITP(3-) → CMP + H+ + IDP(3-)  (cytosol)
   Genes: g.244081.CDS.2285

54. Nucleoside-Diphosphate Kinase (ATP:IDP) (NDPK9), EC 2.7.4.6
   ATP + IDP(3-) ⇌ ADP + ITP(3-)  (cytosol)
   Genes: g.244081.CDS.2542

55. Guanylate Kinase (GMP:ATP) (GK1), EC 2.7.4.8
   ATP + GMP ⇌ ADP + GDP  (cytosol)
   Genes: g.244081.CDS.584 or g.244081.CDS.584

56. GMP Reductase (GMPR), EC 1.7.1.7
   GMP + 2 H+ + NADPH → IMP + NADP+ + Ammonium  (cytosol)
   Genes: g.244081.CDS.1635

57. IMP Dehydrogenase (IMPD), EC 1.1.1.205
   H2O + IMP + NAD+ → H+ + NADH + Xanthosine 5-phosphate  (cytosol)
   Genes: g.244081.CDS.1723

58. GMP Synthase (GMPS2), EC 6.3.5.2
   ATP + L-glutamine + H2O + Xanthosine 5-phosphate → AMP + L-glutamate(1-) + GMP + 2 H+ + Diphosphate  (cytosol)
   Genes: g.244081.CDS.1662

Genes: g.244081.CDS.2050, g.244081.CDS.1971, g.244081.CDS.2324, g.244081.CDS.1391, g.244081.CDS.620, g.244081.CDS.2535, g.244081.CDS.2326, g.244081.CDS.1764, g.244081.CDS.21, g.244081.CDS.485, g.244081.CDS.215, g.244081.CDS.2285, g.244081.CDS.2486, g.244081.CDS.465, g.244081.CDS.900, g.244081.CDS.584, g.244081.CDS.1750, g.244081.CDS.147, g.244081.CDS.6, g.244081.CDS.2120, g.244081.CDS.2262, g.244081.CDS.1635, g.244081.CDS.1662, g.244081.CDS.43, g.244081.CDS.496, g.244081.CDS.789, g.244081.CDS.2089, g.244081.CDS.1723, g.244081.CDS.2542, g.244081.CDS.883, g.244081.CDS.1578, g.244081.CDS.1447, g.244081.CDS.1352, g.244081.CDS.2243, g.244081.CDS.1978, g.244081.CDS.1749